One subsystem of Gut microbiome atlas model msp_0357, a genome-scale metabolic model of [Clostridium] sp. CAG:169 (metagenomic species pangenome msp_0357): 4 reactions.
The model file names no subsystems; reactions are grouped by the subsystem or pathway that their identifiers have in BiGG, VMH, KEGG or MetaCyc, so a group may be only a fragment of its pathway.

- 2-Oxoglutarate + beta-Alanine ⇌ L-Glutamate + 3-Oxopropanoate in the cytosol. 3-Aminopropanoate:2-oxoglutarate aminotransferase (EC 2.6.1.19, 2.6.1.55), no gene assigned.
- NAD + CoA + 3-Oxopropanoate → NADH + CO2 + Acetyl-CoA in the cytosol. 3-Oxopropanoate:NAD+ oxidoreductase (decarboxylating, (EC 1.2.1.18, 1.2.1.27), no gene assigned.
- NADP + CoA + 3-Oxopropanoate → NADPH + CO2 + Acetyl-CoA in the cytosol. 3-Oxopropanoate:NADP+ oxidoreductase (decarboxylating, (EC 1.2.1.18), no gene assigned.
- Acrylyl-CoA + FADH2 → FAD + Propionyl-CoA in the cytosol. Propanoyl-CoA:(acceptor) 2,3-oxidoreductase (EC 1.3.99.3), no gene assigned.

Subsystem: beta-Alanine metabolism